Lactobacillus reuteri DSM 20016 (Tjmoutinho/Lactobacillus): Glyoxylate and dicarboxylate metabolism
Organism: Limosilactobacillus reuteri subsp. reuteri JCM 1112 = DSM 20016
3 reactions and 3 genes.
The model file names no subsystems; reactions are grouped by the subsystem or pathway that their identifiers have in BiGG, VMH, KEGG or MetaCyc, so a group may be only a fragment of its pathway.

reaction | equation | compartment | EC | gene rule | PMID
Oxalate:CoA ligase (AMP-forming) | ATP + CoA + Oxalate <=> PPi + AMP + Oxalyl-CoA | cytosol | 6.2.1.8 | 557436_._4_._peg_._1739 | -
glycine synthase | NAD + Glycine + Tetrahydrofolate <=> NADH + CO2 + NH3 + 5-10-Methylenetetrahydrofolate | cytosol | 1.4.4.2, 1.8.1.4, 2.1.2.10 | 557436_._4_._peg_._149 | -
hydroxypyruvate carboxy-lyase (glycolaldehyde-forming) | H+ + Hydroxypyruvate <=> CO2 + Glycolaldehyde | cytosol | 4.1.1.40 | 557436_._4_._peg_._1934 | -